One subsystem of GCA_000156175.1 (dienerlab/2026_strain_course), a genome-scale metabolic model of an organism or community that the file does not name: 3 reactions and 1 gene.

1. L-Leucine:2-oxoglutarate aminotransferase, EC 2.6.1.42
   2-Oxoglutarate + L-Leucine <=> L-Glutamate + 4MOP  (cytosol)
   Genes: GG692711_1_118

2. L-Valine:2-oxoglutarate aminotransferase, EC 2.6.1.42
   2-Oxoglutarate + L-Valine <=> L-Glutamate + 3-Methyl-2-oxobutanoate  (cytosol)
   Genes: GG692711_1_118

3. L-Isoleucine:2-oxoglutarate aminotransferase, EC 2.6.1.42
   2-Oxoglutarate + L-Isoleucine <=> L-Glutamate + 3MOP  (cytosol)
   Genes: GG692711_1_118

Subsystem: L-leucine biosynthesis